ST32122_grampos_2022gapclosed (jeremymchacon/comets_protocols): Fatty acid activation
Organism: an organism or community that the file does not name
6 reactions and 9 genes.
The model file names no subsystems; reactions are grouped by the subsystem or pathway that their identifiers have in BiGG, VMH, KEGG or MetaCyc, so a group may be only a fragment of its pathway.

reaction | equation | compartment | EC | gene rule | PMID
Fatty acid  CoA ligase  hexadecanoate | ATP + CoA + Hexadecanoate (n-C16:0) => AMP + Palmitoyl-CoA (n-C16:0CoA) + Diphosphate | cytosol | 6.2.1.3 | G_ST2767714110 or ST2767714328 or ST2767714883 or ST2767718805 or ST2767719033 or ST2767720292 or ST2767721162 or ST2767721748 | -
Fatty acid  CoA ligase  hexadecenoate | ATP + CoA + Hexadecenoate (n-C16:1) => AMP + Hexadecenoyl-CoA (n-C16:1CoA) + Diphosphate | cytosol | - | G_ST2767714883 or ST2767720292 or ST2767721162 or ST2767721748 | -
Fatty acid  CoA ligase  octadecanoate | ATP + CoA + Octadecanoate (n-C18:0) => AMP + Diphosphate + Stearoyl-CoA (n-C18:0CoA) | cytosol | 6.2.1.3 | ST2767721162 | -
Fatty acid  CoA ligase  octadecenoate | ATP + CoA + Octadecenoate (n-C18:1) => AMP + Octadecenoyl-CoA (n-C18:1CoA) + Diphosphate | cytosol | - | G_ST2767714883 or ST2767720292 or ST2767721162 or ST2767721748 | -
Fatty-acid--CoA ligase | ATP + CoA + Arachidic acid => AMP + Diphosphate + Arachidyl coenzyme A | cytosol | - | ST2767721162 | -
Fatty-acid--CoA ligase (octanoate) | ATP + CoA + Octanoate (n-C8:0) => AMP + Octanoyl-CoA (n-C8:0CoA) + Diphosphate | cytosol | 6.2.1.3 | G_ST2767714110 or ST2767721162 | -

Genes: G_ST2767714110, ST2767714328, ST2767714883, ST2767718805, ST2767719033, ST2767720292, ST2767721162, ST2767721748, G_ST2767714883